Lipopolysaccharide biosynthesis in Rothia mucilaginosa DY-18
Subsystem of KBase model GCF_000011025.1, a genome-scale metabolic model of Rothia mucilaginosa DY-18. It holds 18 reactions.
The model file names no subsystems; reactions are grouped by the subsystem or pathway that their identifiers have in BiGG, VMH, KEGG or MetaCyc, so a group may be only a fragment of its pathway.

1. D-glycero-beta-D-manno-heptose-7-phosphate aldose-ketose-isomerase, EC 5.3.1.28
   Sedoheptulose7-phosphate → D-Glycero-D-manno-heptose7-phosphate  (cytosol)
   KEGG R09768

2. ATP:D-glycero-beta-D-manno-heptose 7-phosphate 1-phosphotransferase, EC 2.7.1.167
   ATP + D-Glycero-D-manno-heptose7-phosphate → ADP + H+ + D-Glycero-D-manno-heptose1-7-bisphosphate  (cytosol)
   KEGG R05646

3. D-glycero-beta-D-manno-heptose 1,7-bisphosphate 7-phosphohydrolase, EC 3.1.3.82
   H2O + D-Glycero-D-manno-heptose1-7-bisphosphate → Phosphate + D-Glycero-D-manno-heptose1-phosphate  (cytosol)
   KEGG R05647

4. ATP:D-glycero-beta-D-manno-heptose 1-phosphate adenylyltransferase, EC 2.7.7.70
   ATP + D-Glycero-D-manno-heptose1-phosphate → PPi + ADP-D-glycero-D-manno-heptose  (cytosol)
   KEGG R05644

5. ADP-D-glycero-D-manno-heptose 6-epimerase, EC 5.1.3.20
   ADP-D-glycero-D-manno-heptose → ADP-L-glycero-D-manno-heptose  (cytosol)
   KEGG R05176

6. (R)-3-Hydroxytetradecanoly-[acyl-carrier-protein]:UDP-N-acetyl-glucosamine 3-O-(3-hydroxytetradecanoyl)transferase, EC 2.3.1.129
   UDP-N-acetylglucosamine + H+ + HMA → UDP-3-O-(beta-hydroxymyristoyl)-N-acetylglucosamine + ACP  (cytosol)
   KEGG R04567

7. UDP-3-O-[(3R)-3-hydroxymyristoyl]-N-acetylglucosamine amidohydrolase, EC 3.5.1.108
   H2O + UDP-3-O-(beta-hydroxymyristoyl)-N-acetylglucosamine → Acetate + UDP-3-O-(beta-hydroxymyristoyl)-D-glucosamine  (cytosol)
   KEGG R04587

8. (3R)-3-hydroxymyristoyl-[acyl-carrier protein]:UDP-3-O-[(3R)-3-hydroxymyristoyl]-alpha-D-glucosamine N-acetyltransferase, EC 2.3.1.191
   UDP-3-O-(beta-hydroxymyristoyl)-D-glucosamine + HMA → UDP-2,3-bis(3-hydroxytetradecanoyl)glucosamine + ACP  (cytosol)
   KEGG R04550

9. UDP-2,3-bis(3-hydroxytetradecanoyl)glucosamine:2,3-bis-(3-hydroxytetradecanoyl)-alpha-D-glucosaminyl-1-phosphate 2,3-bis(3-hydroxytetradecanoyl)-glucosaminyltransferase, EC 2.4.1.182
   UDP-2,3-bis(3-hydroxytetradecanoyl)glucosamine + Lipid X → UDP + Lipid A disaccharide  (cytosol)
   KEGG R04606

10. ATP:2,3,2',3'-tetrakis(3-hydroxytetradecanoyl)-D-glucosaminyl-beta-D-1,6-glucosaminyl-alpha-phosphate 4-O'-phosphotransferase, EC 2.7.1.130
   ATP + Lipid A disaccharide → ADP + H+ + Lipid IV(A)  (cytosol)
   KEGG R04657

11. CMP-3-deoxy-D-manno-oct-2-ulosonate:lipid IVA 3-deoxy-D-manno-oct-2-ulosonate transferase, EC 2.4.99.12
   CMP-KDO + Lipid IV(A) → CMP + H+ + KDO-lipid IV(A)  (cytosol)
   KEGG R04658

12. CMP-3-deoxy-D-manno-oct-2-ulosonate:(KDO)-lipid IVA 3-deoxy-D-manno-oct-2-ulosonate transferase, EC 2.4.99.13
   CMP-KDO + KDO-lipid IV(A) → CMP + H+ + kdo2-lipid iva  (cytosol)
   KEGG R06285

13. Endotoxin Synthesis (lauroyl transferase), EC 2.3.1.-, 2.3.1.241
   kdo2-lipid iva + Dodecanoyl-ACP → Lauroyl-KDO2-lipid IV(A) + ACP  (cytosol)
   KEGG R05146

14. Endotoxin Synthesis (myristoyl transferase), EC 2.3.1.-
   Lauroyl-KDO2-lipid IV(A) + Myristoyl-ACP → kdo2-lipid a + ACP  (cytosol)
   KEGG R05075

15. UDP-2,3-bis[(3R)-3-hydroxymyristoyl]-alpha-D-glucosamine 2,3-bis[(3R)-3-hydroxymyristoyl]-beta-D-glucosaminyl 1-phosphate phosphohydrolase, EC 3.6.1.54
   H2O + UDP-2,3-bis(3-hydroxytetradecanoyl)glucosamine → 2 H+ + UMP + Lipid X  (cytosol)
   KEGG R04549

16. phosphoenolpyruvate:D-arabinose-5-phosphate C-(1-carboxyvinyl)transferase (phosphate-hydrolysing, 2-carboxy-2-oxoethyl-forming), EC 2.5.1.55, 4.1.2.16
   H2O + Phosphoenolpyruvate + D-Arabinose5-phosphate → Phosphate + 3-Deoxy-D-manno-octulosonate8-phosphate  (cytosol)
   KEGG R03254

17. 3-Deoxy-D-manno-octulosonate-8-phosphate 8-phosphohydrolase, EC 3.1.3.45
   H2O + 3-Deoxy-D-manno-octulosonate8-phosphate → Phosphate + KDO  (cytosol)
   KEGG R03350

18. CTP:3-deoxy-D-manno-octulosonate cytidylyltransferase, EC 2.7.7.38
   CTP + KDO → PPi + H+ + CMP-KDO  (cytosol)
   KEGG R03351